One subsystem of BF_BR (itsamit/BovineGut), a genome-scale metabolic model of an organism or community that the file does not name: 25 reactions and 53 genes.
The model file names no subsystems; reactions are grouped by the subsystem or pathway that their identifiers have in BiGG, VMH, KEGG or MetaCyc, so a group may be only a fragment of its pathway.

1. cellobiose glucohydrolase, EC 3.2.1.21
   CELB + H2O → 2 beta-D-Glucose  (c0br)
   Genes: fig|6666666.1104739.peg.1312 or fig|6666666.1104739.peg.1251 or fig|6666666.1104739.peg.1311 or fig|6666666.1104739.peg.1313 or fig|6666666.1104739.peg.1113 or fig|6666666.1104739.peg.1243

2. Maltodextrin glucosidase (maltotriose), EC 2.4.1.8, 3.2.1.20
   H2O + Amylotriose ⇌ D-Glucose + Maltose  (c0br)
   Genes: fig|6666666.1104739.peg.1279

3. Amylomaltase (maltotetraose), EC 2.4.1.25, 2.4.1.8, 3.2.1.20
   Maltose + Maltotetraose ⇌ D-Glucose + Maltopentaose  (c0br)
   Genes: fig|6666666.1104739.peg.1756 or fig|6666666.1104739.peg.962

4. Amylomaltase (maltopentaose), EC 2.4.1.25, 2.4.1.8, 3.2.1.20
   Maltose + Maltopentaose ⇌ Maltohexaose + D-Glucose  (c0br)
   Genes: fig|6666666.1104739.peg.1756 or fig|6666666.1104739.peg.962

5. Amylomaltase (maltotriose), EC 2.4.1.25, 2.4.1.8, 3.2.1.20
   Maltose + Amylotriose ⇌ D-Glucose + Maltotetraose  (c0br)
   Genes: fig|6666666.1104739.peg.962 or fig|6666666.1104739.peg.1756

6. alpha,alpha-Trehalose glucohydrolase, EC 3.2.1.28
   H2O + TRHL ⇌ 2 D-Glucose  (c0br)
   Genes: fig|6666666.1104739.peg.1742

7. maltose glucohydrolase, EC 3.2.1.20
   Maltose + H2O → 2 D-Glucose  (c0br)
   Genes: fig|6666666.1104739.peg.1279 or fig|6666666.1104739.peg.1558 or fig|6666666.1104739.peg.1755 or fig|6666666.1104739.peg.1557 or fig|6666666.1104739.peg.1719

8. Maltose alpha-D-glucosylmutase, EC 5.4.99.16
   Maltose ⇌ TRHL  (c0br)
   Genes: fig|6666666.1104739.peg.1757

9. cellobiose glucohydrolase, EC 3.2.1.21, 3.2.1.74
   H2O + CELB → 2 D-Glucose  (c0br)
   Genes: fig|6666666.1104739.peg.1313 or fig|6666666.1104739.peg.1113 or fig|6666666.1104739.peg.1312 or fig|6666666.1104739.peg.1311 or fig|6666666.1104739.peg.1251

10. sucrose phosphate alpha D glucosyltransferase, EC 2.4.1.7
   Phosphate + Sucrose ⇌ D-Fructose + Glucose-1-phosphate  (c0br)
   Genes: fig|6666666.1104739.peg.1863

11. ATP alpha D glucose 1 phosphate adenylyltransferase, EC 2.7.7.27
   Glucose-1-phosphate + ATP ⇌ ADPglucose + PPi  (c0br)
   Genes: (fig|6666666.1104739.peg.188) and unknown gene

12. maltose glucohydrolase, EC 3.2.1.20
   Maltose + H2O → 2 D-Glucose  (c0bf)
   Genes: fig|6666666.1032887.peg.1682 or fig|6666666.1032887.peg.2150 or fig|6666666.1032887.peg.1813

13. Amylomaltase (maltotetraose), EC 2.4.1.25, 2.4.1.8, 3.2.1.20
   Maltotetraose + Maltose ⇌ Maltopentaose + D-Glucose  (c0bf)
   Genes: fig|6666666.1032887.peg.3959 or fig|6666666.1032887.peg.3877

14. D-Glucoside glucohydrolase, EC 3.2.1.21
   D-Glucoside + H2O ⇌ ROH + D-Glucose  (c0bf)
   Genes: fig|6666666.1032887.peg.3240

15. Amylomaltase (maltopentaose), EC 2.4.1.25, 2.4.1.8, 3.2.1.20
   Maltose + Maltopentaose ⇌ Maltohexaose + D-Glucose  (c0bf)
   Genes: fig|6666666.1032887.peg.3877 or fig|6666666.1032887.peg.3959

16. Amylomaltase (maltotriose), EC 2.4.1.25, 2.4.1.8, 3.2.1.20
   Maltose + Amylotriose ⇌ D-Glucose + Maltotetraose  (c0bf)
   Genes: fig|6666666.1032887.peg.3959 or fig|6666666.1032887.peg.3877

17. Dextrin 6-alpha-D-glucanohydrolase, EC 3.2.1.33
   Starch + H2O ⇌ Amylose + D-Glucose  (c0bf)
   Genes: fig|6666666.1032887.peg.771 or fig|6666666.1032887.peg.3731 or fig|6666666.1032887.peg.3719 or fig|6666666.1032887.peg.3880 or fig|6666666.1032887.peg.770

18. Maltose alpha-D-glucosylmutase, EC 5.4.99.16
   Maltose ⇌ TRHL  (c0bf)
   Genes: fig|6666666.1032887.peg.3033

19. cellobiose glucohydrolase, EC 3.2.1.21
   CELB + H2O → 2 beta-D-Glucose  (c0bf)
   Genes: fig|6666666.1032887.peg.1048 or fig|6666666.1032887.peg.3613 or fig|6666666.1032887.peg.2885 or fig|6666666.1032887.peg.1974 or fig|6666666.1032887.peg.675 or fig|6666666.1032887.peg.2996 or fig|6666666.1032887.peg.747 or fig|6666666.1032887.peg.798 or fig|6666666.1032887.peg.3611 or fig|6666666.1032887.peg.3612 or fig|6666666.1032887.peg.673 or fig|6666666.1032887.peg.3264 or fig|6666666.1032887.peg.674 or fig|6666666.1032887.peg.3240

20. beta-D-Glucose 1-phosphate 1,6-phosphomutase, EC 5.4.2.6
   beta-D-Glucose 1-phosphate ⇌ beta-D-Glucose 6-phosphate  (c0bf)
   Genes: fig|6666666.1032887.peg.650 or fig|6666666.1032887.peg.650

21. cellobiose glucohydrolase, EC 3.2.1.21, 3.2.1.74
   H2O + CELB → 2 D-Glucose  (c0bf)
   Genes: fig|6666666.1032887.peg.1048 or fig|6666666.1032887.peg.2885 or fig|6666666.1032887.peg.3613 or fig|6666666.1032887.peg.1974 or fig|6666666.1032887.peg.675 or fig|6666666.1032887.peg.2996 or fig|6666666.1032887.peg.798 or fig|6666666.1032887.peg.747 or fig|6666666.1032887.peg.3612 or fig|6666666.1032887.peg.3611 or fig|6666666.1032887.peg.673 or fig|6666666.1032887.peg.3264 or fig|6666666.1032887.peg.674 or fig|6666666.1032887.peg.3240

22. sucrose phosphate alpha D glucosyltransferase, EC 2.4.1.7
   Phosphate + Sucrose ⇌ D-Fructose + Glucose-1-phosphate  (c0bf)
   Genes: fig|6666666.1032887.peg.1906

23. ATP alpha D glucose 1 phosphate adenylyltransferase, EC 2.7.7.27
   Glucose-1-phosphate + ATP ⇌ ADPglucose + PPi  (c0bf)
   Genes: (fig|6666666.1032887.peg.61) and (fig|6666666.1032887.peg.1408 or fig|6666666.1032887.peg.62 or fig|6666666.1032887.peg.1407)

24. 3 phospho D glyceroyl phosphate alpha D glucose 1 phosphate 6 phosphotransferase, EC 2.7.1.106
   H+ + Glucose-1-phosphate + 1,3-Bisphospho-D-glycerate ⇌ 3-Phosphoglycerate + alpha-D-glucose-1,6-biphosphate  (c0bf)
   Genes: fig|6666666.1032887.peg.1574 or fig|6666666.1032887.peg.3004 or fig|6666666.1032887.peg.3911

25. CTP alpha D glucose 1 phosphate cytidylyltransferase, EC 2.7.7.33
   CTP + Glucose-1-phosphate ⇌ CDP-glucose + PPi  (c0bf)
   Genes: fig|6666666.1032887.peg.1853 or fig|6666666.1032887.peg.2915

Subsystem: Starch and sucrose metabolism